One subsystem of metannogen (qiqiguana/candor), a genome-scale metabolic model of an organism or community that the file does not name: 3 reactions.
The model file names no subsystems; reactions are grouped by the subsystem or pathway that their identifiers have in BiGG, VMH, KEGG or MetaCyc, so a group may be only a fragment of its pathway.

- 1 1 Alkenyl sn glycero 3 phosphocholine + H2O <=> Aldehyde + sn glycero 3 Phosphocholine in the microsome. 1 1 Alkenyl sn glycero 3 phosphocholine aldehydohydrolase, no gene assigned.
- 1 1 Alkenyl sn glycero 3 phosphoethanolamine + H2O <=> Aldehyde + sn glycero 3 Phosphoethanolamine in the microsome. 1 1 Alkenyl sn glycero 3 phosphoethanolamine aldehydohydrolase, no gene assigned.
- Acylglycerone_phosphate + Long chain alcohol <=> Long chain acid anion + O Alkylglycerone phosphate in the peroxysome. 1 Acyl glycerone 3 phosphate:long chain alcohol O 3 phospho 2 oxopropanyltransferase, no gene assigned.

Subsystem: Ether lipid metabolism